Pathway: Metabolic pathways - Methanothermobacter sp. KEPCO-1 (part 4 of 4)
KEGG pathway metk01100
Organism: Methanothermobacter sp. KEPCO-1 (Prokaryotes > Archaea > Methanobacteriota > Methanothermobacter)
The steps and any description are KEGG's general ones. This genome's genes are matched to them by orthology.
Only part of this genome's gene assignments is listed here.

Further reactions:
* 2-Oxoadipate <=> Glutaryl-CoA. 2-Oxoadipate + CoA + NAD+ <=> Glutaryl-CoA + CO2 + NADH + H+ (R01933, EC 1.2.1.-). Catalysed by dihydrolipoyl dehydrogenase: FVF72_03400.
* L-Glutamate <=> L-Glutamine. L-Glutamine + H2O <=> L-Glutamate + Ammonia (R00256, EC 3.5.1.2, 6.3.5.5). Catalysed by carbamoyl-phosphate synthase large subunit: carB; carbamoyl-phosphate synthase small subunit: carA; phosphoribosylformylglycinamidine synthase subunit PurQ / glutaminase: purQ.
* 2-Oxoglutaramate <=> 2-Oxoglutarate. 2-Oxoglutaramate + H2O <=> 2-Oxoglutarate + Ammonia (R00269, EC 3.5.1.3). Catalysed by omega-amidase: FVF72_02645.
* (4R)-4-Hydroxy-2-oxoglutarate <=> L-erythro-4-Hydroxyglutamate. L-erythro-4-Hydroxyglutamate + 2-Oxoglutarate <=> (4R)-4-Hydroxy-2-oxoglutarate + L-Glutamate (R05052, EC 2.6.1.1). Catalysed by aspartate aminotransferase: FVF72_02235, FVF72_03200.
* Ammonia <=> Hydroxylamine. Ammonia + NAD+ + H2O <=> Hydroxylamine + NADH + H+ (R00143, EC 1.7.99.1). Catalysed by hydroxylamine reductase: hcp (FVF72_04340).
* Acetate <=> Acetyl adenylate. ATP + Acetate <=> Diphosphate + Acetyl adenylate (R00316, EC 6.2.1.1). Catalysed by acetyl-CoA synthetase: acs, FVF72_08040.
* Acetyl adenylate <=> Acetyl-CoA. Acetyl adenylate + CoA <=> AMP + Acetyl-CoA (R00236, EC 6.2.1.1). Catalysed by acetyl-CoA synthetase: acs, FVF72_08040.
* L-Cysteate <=> 3-Sulfopyruvate. L-Cysteate + 2-Oxoglutarate <=> 3-Sulfopyruvate + L-Glutamate (R02433, EC 2.6.1.1). Catalysed by aspartate aminotransferase: FVF72_02235, FVF72_03200.
* Pyruvate <=> Mercaptopyruvate. Mercaptopyruvate + Thioredoxin <=> Hydrogen sulfide + Pyruvate + Thioredoxin disulfide (R03105, EC 2.8.1.2). Catalysed by thiosulfate/3-mercaptopyruvate sulfurtransferase: FVF72_08450.
* 3-Sulfinylpyruvate <=> 3-Sulfino-L-alanine. 3-Sulfino-L-alanine + 2-Oxoglutarate <=> 3-Sulfinylpyruvate + L-Glutamate (R02619, EC 2.6.1.1). Catalysed by aspartate aminotransferase: FVF72_02235, FVF72_03200.
* Mercaptopyruvate <=> L-Cysteine. L-Cysteine + 2-Oxoglutarate <=> Mercaptopyruvate + Glutamate (R00896, EC 2.6.1.1). Catalysed by aspartate aminotransferase: FVF72_02235, FVF72_03200.
* Phosphoenolpyruvate <=> Enolpyruvoyl-2-diphospho-5'-guanosine. Phosphoenolpyruvate + GTP <=> Enolpyruvoyl-2-diphospho-5'-guanosine + Diphosphate (R12646, EC 2.7.7.105). Catalysed by 2-phospho-L-lactate/phosphoenolpyruvate guanylyltransferase: cofC.
* Enolpyruvoyl-2-diphospho-5'-guanosine <=> Dehydro coenzyme F420-0. Enolpyruvoyl-2-diphospho-5'-guanosine + 7,8-Didemethyl-8-hydroxy-5-deazariboflavin <=> GMP + Dehydro coenzyme F420-0 (R12648, EC 2.7.8.28). Catalysed by LPPG:FO 2-phospho-L-lactate transferase: FVF72_06520.
* 2-Oxoglutarate <=> Succinyl-CoA. 2-Oxoglutarate + CoA + NAD+ <=> Succinyl-CoA + CO2 + NADH + H+ (R08549, EC 1.2.1.105). Catalysed by dihydrolipoyl dehydrogenase: FVF72_03400.
* D-Glutamate <=> D-Glutamine. D-Glutamine + H2O <=> D-Glutamate + Ammonia (R01579, EC 3.5.1.2). Catalysed by phosphoribosylformylglycinamidine synthase subunit PurQ / glutaminase: purQ.
* 5'-Methylthioadenosine <=> 5'-S-Methyl-5'-thioinosine. 5'-Methylthioadenosine + H2O <=> 5'-S-Methyl-5'-thioinosine + Ammonia (R09660, EC 3.5.4.31). Catalysed by 5-methylthioadenosine/S-adenosylhomocysteine deaminase: FVF72_04090.
* 5'-S-Methyl-5'-thioinosine <=> S-Methyl-5-thio-D-ribose 1-phosphate. 5'-S-Methyl-5'-thioinosine + Orthophosphate <=> Hypoxanthine + S-Methyl-5-thio-D-ribose 1-phosphate (R09668, EC 2.4.2.44). Catalysed by 5'-methylthioinosine phosphorylase: mtnP (FVF72_03635).
* Itaconate <=> Itaconyl-CoA. ATP + Itaconate + CoA <=> ADP + Orthophosphate + Itaconyl-CoA (R02404, EC 6.2.1.5). Catalysed by succinyl-CoA synthetase alpha subunit: sucD; succinyl-CoA synthetase beta subunit: sucC.
* 6-Deoxy-5-ketofructose 1-phosphate <=> 2-Amino-3,7-dideoxy-D-threo-hept-6-ulosonic acid. L-Aspartate 4-semialdehyde + 6-Deoxy-5-ketofructose 1-phosphate <=> 2-Amino-3,7-dideoxy-D-threo-hept-6-ulosonic acid + Hydroxypyruvaldehyde phosphate (R08568, EC 2.2.1.10). Catalysed by fructose-bisphosphate aldolase / 2-amino-3,7-dideoxy-D-threo-hept-6-ulosonate synthase: FVF72_08665.
* GTP <=> 3',5'-Cyclic GMP. GTP <=> 3',5'-Cyclic GMP + Diphosphate (R00434, EC 4.6.1.1). Catalysed by adenylate cyclase, class 2: cyaB (FVF72_03480).
* GMP <=> Guanosine. ATP + Guanosine <=> ADP + GMP (R01228, EC 2.7.1.73). Catalysed by nucleoside kinase: FVF72_03900.
* Xanthosine 5'-phosphate <=> Xanthosine. Xanthosine 5'-phosphate + H2O <=> Xanthosine + Orthophosphate (R02719, EC 3.1.3.5). Catalysed by 5'/3'-nucleotidase: surE.
* dGTP <=> dGMP. dGTP + H2O <=> dGMP + Diphosphate (R01855, EC 3.6.1.-). Catalysed by XTP/dITP diphosphohydrolase: FVF72_04475.
* Deoxyguanosine <=> dGMP. dGMP + H2O <=> Deoxyguanosine + Orthophosphate (R01968, EC 3.1.3.5). Catalysed by 5'/3'-nucleotidase: surE.
* GTP <=> 2-Amino-5-formylamino-6-(5-phospho-D-ribosylamino)pyrimidin-4(3H)-one. GTP + 3 H2O <=> 2-Amino-5-formylamino-6-(5-phospho-D-ribosylamino)pyrimidin-4(3H)-one + 2 Orthophosphate (R07306, EC 3.5.4.29). Catalysed by GTP cyclohydrolase IIa: FVF72_06525.
* 2-Amino-5-formylamino-6-(5-phospho-D-ribosylamino)pyrimidin-4(3H)-one <=> 2,5-Diamino-6-(5-phospho-D-ribosylamino)pyrimidin-4(3H)-one. 2-Amino-5-formylamino-6-(5-phospho-D-ribosylamino)pyrimidin-4(3H)-one + H2O <=> 2,5-Diamino-6-(5-phospho-D-ribosylamino)pyrimidin-4(3H)-one + Formate (R09374, EC 3.5.1.102). Catalysed by 2-amino-5-formylamino-6-ribosylaminopyrimidin-4(3H)-one 5'-monophosphate deformylase: arfB (FVF72_08315).
* GTP <=> dGTP. GTP + Formate <=> dGTP + CO2 + H2O (R11633, EC 1.1.98.6). Catalysed by ribonucleoside-triphosphate reductase (formate): nrdD (FVF72_03930).
* Thiosulfate <=> Sulfite. Thiosulfate + Cyanide ion <=> Sulfite + Thiocyanate (R01931, EC 2.8.1.1). Catalysed by thiosulfate/3-mercaptopyruvate sulfurtransferase: FVF72_08450.
* AMP <=> Adenine. AMP + Diphosphate <=> Adenine + 5-Phospho-alpha-D-ribose 1-diphosphate (R00190, EC 2.4.2.7). Catalysed by adenine phosphoribosyltransferase: FVF72_04975.
* ATP <=> 3',5'-Cyclic AMP. ATP <=> 3',5'-Cyclic AMP + Diphosphate (R00089, EC 4.6.1.1). Catalysed by adenylate cyclase, class 2: cyaB.
* dADP <=> dAMP. ATP + dAMP <=> ADP + dADP (R01547, EC 2.7.4.3). Catalysed by adenylate kinase: FVF72_01970, FVF72_03345; adenylate kinase: FVF72_03525.
* dAMP <=> Deoxyadenosine. dAMP + H2O <=> Deoxyadenosine + Orthophosphate (R02088, EC 3.1.3.5). Catalysed by 5'/3'-nucleotidase: surE.
* ATP <=> dATP. ATP + Formate <=> dATP + CO2 + H2O (R11634, EC 1.1.98.6). Catalysed by ribonucleoside-triphosphate reductase (formate): nrdD.
* 1-(5'-Phosphoribosyl)-5-amino-4-imidazolecarboxamide <=> 5-Amino-4-imidazolecarboxyamide. 1-(5'-Phosphoribosyl)-5-amino-4-imidazolecarboxamide + Diphosphate <=> 5-Amino-4-imidazolecarboxyamide + 5-Phospho-alpha-D-ribose 1-diphosphate (R04378, EC 2.4.2.7). Catalysed by adenine phosphoribosyltransferase: FVF72_04975.
* IMP <=> Inosine. ATP + Inosine <=> ADP + IMP (R01131, EC 2.7.1.73). Catalysed by nucleoside kinase: FVF72_03900.
* Hypoxanthine <=> Adenine. Adenine + H2O <=> Hypoxanthine + Ammonia (R01244, EC 3.5.4.2). Catalysed by adenine deaminase: ade (FVF72_07225).
* 2-Oxobutanoate <=> Propanoyl-CoA. 2 Oxidized ferredoxin + 2-Oxobutanoate + CoA <=> 2 Reduced ferredoxin + Propanoyl-CoA + CO2 + 2 H+ (R01199, EC 1.2.7.1). Catalysed by pyruvate ferredoxin oxidoreductase alpha subunit: porA; pyruvate ferredoxin oxidoreductase beta subunit: FVF72_02980; pyruvate ferredoxin oxidoreductase delta subunit: FVF72_02970; pyruvate ferredoxin oxidoreductase gamma subunit: FVF72_02965.
* D-Fructose 1-phosphate <=> Glycerone phosphate. D-Fructose 1-phosphate <=> Glycerone phosphate + D-Glyceraldehyde (R02568, EC 4.1.2.13). Catalysed by fructose 1,6-bisphosphate aldolase/phosphatase: FVF72_03235; fructose-bisphosphate aldolase / 2-amino-3,7-dideoxy-D-threo-hept-6-ulosonate synthase: FVF72_08665.
* CMP <=> Cytidine. CMP + H2O <=> Cytidine + Orthophosphate (R00511, EC 3.1.3.5). Catalysed by 5'/3'-nucleotidase: surE.
* CMP <=> Cytidine. ATP + Cytidine <=> ADP + CMP (R00513, EC 2.7.1.213). Catalysed by nucleoside kinase: FVF72_03900.
* CDP <=> CMP. ATP + CMP <=> ADP + CDP (R00512, EC 2.7.4.25). Catalysed by CMP/dCMP kinase: FVF72_01955.
* dCTP <=> dUTP. dCTP + H2O <=> dUTP + Ammonia (R02325, EC 3.5.4.13). Catalysed by dCTP deaminase: FVF72_02470.
* dUDP <=> dUMP. ATP + dUMP <=> ADP + dUDP (R02098, EC 2.7.4.9). Catalysed by dTMP kinase: tmk, FVF72_06070.
* dUTP <=> UTP. UTP + Formate <=> dUTP + CO2 + H2O (R11635, EC 1.1.98.6). Catalysed by ribonucleoside-triphosphate reductase (formate): nrdD.
* CTP <=> dCTP. CTP + Formate <=> dCTP + CO2 + H2O (R11636, EC 1.1.98.6). Catalysed by ribonucleoside-triphosphate reductase (formate): nrdD.
* L-Serine <=> 5,10-Methylenetetrahydromethanopterin. L-Serine + 5,6,7,8-Tetrahydromethanopterin <=> 5,10-Methylenetetrahydromethanopterin + Glycine + H2O (R09099, EC 2.1.2.1). Catalysed by glycine hydroxymethyltransferase: FVF72_04680.
* alpha-D-Ribose 1-phosphate <=> D-Ribose 5-phosphate (R01057, EC 5.4.2.2). Catalysed by phosphomannomutase / phosphoglucomutase: FVF72_02875, glmM.
* UMP <=> Uridine. UMP + H2O <=> Uridine + Orthophosphate (R00963, EC 3.1.3.5). Catalysed by 5'/3'-nucleotidase: surE.
* UMP <=> Uracil. UMP + Diphosphate <=> Uracil + 5-Phospho-alpha-D-ribose 1-diphosphate (R00966, EC 2.4.2.9). Catalysed by uracil phosphoribosyltransferase: upp (FVF72_06010).
* Riboflavin <=> FMN. CTP + Riboflavin <=> CDP + FMN (R08574, EC 2.7.1.161). Catalysed by riboflavin kinase, archaea type: FVF72_04110.
* Thiamin diphosphate <=> Thiamin monophosphate. Thiamin diphosphate + H2O <=> Thiamin monophosphate + Orthophosphate (R00615, EC 3.6.1.15). Catalysed by nucleoside-triphosphatase: FVF72_06250.
* Thiamin diphosphate <=> Thiamin triphosphate. Thiamin diphosphate + ADP <=> Thiamin triphosphate + AMP (R11319, EC 2.7.4.3). Catalysed by adenylate kinase: FVF72_01970, FVF72_03345.
* Inositol 1-phosphate <=> myo-Inositol. Inositol 1-phosphate + H2O <=> myo-Inositol + Orthophosphate (R01185, EC 3.1.3.25). Catalysed by myo-inositol-1(or 4)-monophosphatase: FVF72_07200.
* L-Aspartate 4-semialdehyde <=> L-Homocysteine. Hydrogen sulfide + L-Aspartate 4-semialdehyde + 2 Reduced ferredoxin + 2 H+ <=> L-Homocysteine + H2O + 2 Oxidized ferredoxin (R12505, EC 2.8.1.16). Catalysed by L-aspartate semialdehyde sulfurtransferase: FVF72_07270; L-aspartate semialdehyde sulfurtransferase ferredoxin: FVF72_07275.
* meso-2,6-Diaminoheptanedioate <=> UDP-N-acetylmuramoyl-L-alanyl-gamma-D-glutamyl-meso-2,6-diaminopimelate. ATP + UDP-N-acetylmuramoyl-L-alanyl-D-glutamate + meso-2,6-Diaminoheptanedioate <=> ADP + Orthophosphate + UDP-N-acetylmuramoyl-L-alanyl-gamma-D-glutamyl-meso-2,6-diaminopimelate (R02788, EC 6.3.2.13). Catalysed by UDP-N-acetylmuramoyl-L-alanyl-D-glutamate--2,6-diaminopimelate ligase: FVF72_07875.
* Undecaprenyl-diphospho-N-acetylmuramoyl-L-alanyl-D-glutamyl-meso-2,6-diaminopimeloyl-D-alanyl-D-alanine <=> Undecaprenyl-diphospho-N-acetylmuramoyl-(N-acetylglucosamine)-L-alanyl-D-glutamyl-meso-2,6-diaminopimeloyl-D-alanyl-D-alanine. Undecaprenyl-diphospho-N-acetylmuramoyl-L-alanyl-D-glutamyl-meso-2,6-diaminopimeloyl-D-alanyl-D-alanine + UDP-N-acetyl-alpha-D-glucosamine <=> Undecaprenyl-diphospho-N-acetylmuramoyl-(N-acetylglucosamine)-L-alanyl-D-glutamyl-meso-2,6-diaminopimeloyl-D-alanyl-D-alanine + UDP (R05032, EC 2.4.1.227). Catalysed by UDP-N-acetylglucosamine--N-acetylmuramyl-(pentapeptide) pyrophosphoryl-undecaprenol N-acetylglucosamine transferase: FVF72_03405.
* UDP-glucose <=> alpha,alpha'-Trehalose 6-phosphate. UDP-glucose + alpha-D-Glucose 6-phosphate <=> UDP + alpha,alpha'-Trehalose 6-phosphate (R02737, EC 2.4.1.15). Catalysed by trehalose 6-phosphate synthase: FVF72_02880.
* alpha,alpha'-Trehalose 6-phosphate <=> alpha,alpha-Trehalose. alpha,alpha'-Trehalose 6-phosphate + H2O <=> alpha,alpha-Trehalose + Orthophosphate (R02778, EC 3.1.3.12). Catalysed by trehalose 6-phosphate phosphatase: otsB (FVF72_02865).
* Nicotinate D-ribonucleotide <=> Nicotinate D-ribonucleoside. Nicotinate D-ribonucleotide + H2O <=> Nicotinate D-ribonucleoside + Orthophosphate (R03346, EC 3.1.3.5). Catalysed by 5'/3'-nucleotidase: surE.
* NAD+ <=> NADP+. ATP + NAD+ <=> ADP + NADP+ (R00104, EC 2.7.1.23). Catalysed by NAD+ kinase: FVF72_07195.
* dCDP <=> dCMP. ATP + dCMP <=> ADP + dCDP (R01665, EC 2.7.4.25). Catalysed by CMP/dCMP kinase: FVF72_01955.
* L-Alanine <=> Pyruvate. L-Alanine + NAD+ + H2O <=> Pyruvate + Ammonia + NADH + H+ (R00396, EC 1.4.1.1). Catalysed by alanine dehydrogenase: ala (FVF72_04135).
* Formylmethanofuran <=> Formate. Formylmethanofuran + H2O <=> Formate + Methanofuran (R08060, EC 1.2.7.12). Catalysed by formylmethanofuran dehydrogenase subunit A: FVF72_03835; formylmethanofuran dehydrogenase subunit B: FVF72_03825, FVF72_06995; formylmethanofuran dehydrogenase subunit C: FVF72_03830, FVF72_07000; formylmethanofuran dehydrogenase subunit D: FVF72_03840; 4Fe-4S ferredoxin: FVF72_03855; 4Fe-4S ferredoxin: FVF72_03850, FVF72_06960; 4Fe-4S ferredoxin: FVF72_03845; formylmethanofuran dehydrogenase subunit E: FVF72_04835, FVF72_07005.
* Formate <=> CO2. Formate + Coenzyme F420 <=> CO2 + Reduced coenzyme F420 (R10797, EC 1.17.98.3). Catalysed by formate dehydrogenase (coenzyme F420) beta subunit: FVF72_05890; formate dehydrogenase (coenzyme F420) alpha subunit: FVF72_05885.
* Links Coenzyme M + 5-Methyl-H4SPT and 2-(Methylthio)ethanesulfonate + Tetrahydrosarcinapterin. 5-Methyl-H4SPT + Coenzyme M + 2 Sodium cation(side 1) <=> Tetrahydrosarcinapterin + 2-(Methylthio)ethanesulfonate + 2 Sodium cation(side 2) (R12291, EC 7.2.1.4). Catalysed by tetrahydromethanopterin S-methyltransferase subunit A: mtrA; tetrahydromethanopterin S-methyltransferase subunit B: FVF72_05785; tetrahydromethanopterin S-methyltransferase subunit C: mtrC; tetrahydromethanopterin S-methyltransferase subunit D: mtrD; tetrahydromethanopterin S-methyltransferase subunit E: mtrE; tetrahydromethanopterin S-methyltransferase subunit F: mtrF; tetrahydromethanopterin S-methyltransferase subunit G: mtrG; tetrahydromethanopterin S-methyltransferase subunit H: mtrH.
* Indole <=> L-Tryptophan. L-Serine + Indole <=> L-Tryptophan + H2O (R00674, EC 4.2.1.20). Catalysed by tryptophan synthase alpha chain: trpA; tryptophan synthase beta chain: trpB; tryptophan synthase beta chain: FVF72_04240.
* Thymidine <=> dTMP. dTMP + H2O <=> Thymidine + Orthophosphate (R01569, EC 3.1.3.5). Catalysed by 5'/3'-nucleotidase: surE.
* Biotin <=> Biotinyl-5'-AMP. ATP + Biotin <=> Diphosphate + Biotinyl-5'-AMP (R01074, EC 6.3.4.15). Catalysed by BirA family transcriptional regulator, biotin operon repressor / biotin---[acetyl-CoA-carboxylase] ligase: FVF72_02115.
* Biotinyl-5'-AMP <=> Holo-[carboxylase]. Biotinyl-5'-AMP + Apo-[carboxylase] <=> AMP + Holo-[carboxylase] (R05145, EC 6.3.4.15). Catalysed by BirA family transcriptional regulator, biotin operon repressor / biotin---[acetyl-CoA-carboxylase] ligase: FVF72_02115.
* S-Adenosyl-L-homocysteine <=> S-Inosyl-L-homocysteine. S-Adenosyl-L-homocysteine + H2O <=> S-Inosyl-L-homocysteine + Ammonia (R00193, EC 3.5.4.28). Catalysed by 5-methylthioadenosine/S-adenosylhomocysteine deaminase: FVF72_04090.
* S-Inosyl-L-homocysteine <=> L-Homocysteine. S-Inosyl-L-homocysteine + H2O <=> Inosine + L-Homocysteine (R12588, EC 3.13.1.9). Catalysed by S-inosyl-L-homocysteine hydrolase: FVF72_03445.
* Reduced FMN <=> Prenylated FMNH2. Dimethylallyl phosphate + Reduced FMN <=> Prenylated FMNH2 + Orthophosphate (R11225, EC 2.5.1.129). Catalysed by flavin prenyltransferase: FVF72_01570.
* 5,6,7,8-Tetrahydromethanopterin + Formaldehyde <=> 5,10-Methylenetetrahydromethanopterin. 5,6,7,8-Tetrahydromethanopterin + Formaldehyde <=> 5,10-Methylenetetrahydromethanopterin + H2O (R08058, EC 4.2.1.147). Catalysed by bifunctional enzyme Fae/Hps: FVF72_04250.
* Methylamine <=> N-Methyl-L-glutamate. Methylamine + L-Glutamate <=> Ammonia + N-Methyl-L-glutamate (R01586, EC 2.1.1.21). Catalysed by methylamine---glutamate N-methyltransferase subunit A: FVF72_01335; methylamine---glutamate N-methyltransferase subunit B: FVF72_01330; methylamine---glutamate N-methyltransferase subunit C: FVF72_01320, FVF72_03330.
* Molybdoenzyme molybdenum cofactor <=> Guanylyl molybdenum cofactor. Molybdoenzyme molybdenum cofactor + GTP <=> Guanylyl molybdenum cofactor + Diphosphate (R11581, EC 2.7.7.77). Catalysed by molybdenum cofactor guanylyltransferase: FVF72_01590.
* Propanoate <=> Propanoyl-CoA. ATP + Propanoate + CoA <=> AMP + Diphosphate + Propanoyl-CoA (R00925, EC 6.2.1.1). Catalysed by acetyl-CoA synthetase: acs, FVF72_08040.
* myo-Inositol 4-phosphate <=> myo-Inositol. myo-Inositol 4-phosphate + H2O <=> myo-Inositol + Orthophosphate (R01186, EC 3.1.3.25). Catalysed by myo-inositol-1(or 4)-monophosphatase: FVF72_07200.
* UDP-L-arabinose <=> UDP-L-arabinofuranose (R09009, EC 5.4.99.9). Catalysed by UDP-galactopyranose mutase: glf.
* D-Glucose 6-phosphate <=> 1D-myo-Inositol 3-phosphate (R07324, EC 5.5.1.4). Catalysed by myo-inositol-1-phosphate synthase: FVF72_06055.
* L-Fuculose 1-phosphate <=> Glycerone phosphate. L-Fuculose 1-phosphate <=> Glycerone phosphate + (S)-Lactaldehyde (R02262, EC 4.1.2.17). Catalysed by L-fuculose-phosphate aldolase: FVF72_04555.
* L-Asparagine <=> L-Aspartate. ATP + L-Aspartate + L-Glutamine + H2O <=> AMP + Diphosphate + L-Asparagine + L-Glutamate (R00578, EC 6.3.5.4). Catalysed by asparagine synthase (glutamine-hydrolysing): FVF72_00340.
* ITP <=> IDP. ITP + H2O <=> IDP + Orthophosphate (R00719, EC 3.6.1.73). Catalysed by inosine/xanthosine triphosphatase: yjjX (FVF72_02220).
* ITP <=> IMP. ITP + H2O <=> IMP + Diphosphate (R00720, EC 3.6.1.66). Catalysed by XTP/dITP diphosphohydrolase: FVF72_04475.
* ITP <=> IDP. ATP + IDP <=> ADP + ITP (R00722, EC 2.7.4.6). Catalysed by nucleoside-diphosphate kinase: FVF72_01010.
* 2-Oxosuccinamate <=> Oxaloacetate. 2-Oxosuccinamate + H2O <=> Oxaloacetate + Ammonia (R00348, EC 3.5.1.3). Catalysed by omega-amidase: FVF72_02645.
* Deoxycytidine <=> dCMP. dCMP + H2O <=> Deoxycytidine + Orthophosphate (R01664, EC 3.1.3.5). Catalysed by 5'/3'-nucleotidase: surE.
* (R)-S-Lactoylglutathione <=> (R)-Lactate. (R)-S-Lactoylglutathione + H2O <=> Glutathione + (R)-Lactate (R01736, EC 3.1.2.6). Catalysed by hydroxyacylglutathione hydrolase: FVF72_05240.
* O-Acetyl-L-homoserine <=> L-Homoserine. Acetyl-CoA + L-Homoserine <=> CoA + O-Acetyl-L-homoserine (R01776, EC 2.3.1.31). Catalysed by homoserine O-acetyltransferase/O-succinyltransferase: FVF72_02595.
* (S)-Lactaldehyde <=> (S)-Lactate. (S)-Lactaldehyde + NAD+ + H2O <=> (S)-Lactate + NADH + H+ (R01446, EC 1.2.1.22). Catalysed by lactaldehyde dehydrogenase: FVF72_06705.
* Nicotinamide-beta-riboside <=> Nicotinamide D-ribonucleotide. Nicotinamide D-ribonucleotide + H2O <=> Nicotinamide-beta-riboside + Orthophosphate (R02323, EC 3.1.3.5). Catalysed by 5'/3'-nucleotidase: surE.
* Nicotinamide D-ribonucleotide <=> NAD+. ATP + Nicotinamide D-ribonucleotide <=> Diphosphate + NAD+ (R00137, EC 2.7.7.1). Catalysed by nicotinamide-nucleotide adenylyltransferase: FVF72_01555.
* Deoxyuridine <=> dUMP. dUMP + H2O <=> Deoxyuridine + Orthophosphate (R02102, EC 3.1.3.5). Catalysed by 5'/3'-nucleotidase: surE.
* (R)-S-Lactoylglutathione <=> Methylglyoxal. (R)-S-Lactoylglutathione <=> Glutathione + Methylglyoxal (R02530, EC 4.4.1.5). Catalysed by lactoylglutathione lyase: FVF72_07760.
* 2-Deoxy-D-ribose 5-phosphate <=> D-Glyceraldehyde 3-phosphate. 2-Deoxy-D-ribose 5-phosphate <=> D-Glyceraldehyde 3-phosphate + Acetaldehyde (R01066, EC 4.1.2.4). Catalysed by deoxyribose-phosphate aldolase: deoC (FVF72_07455).
* UDP-N-acetylmuramoyl-L-alanine <=> UDP-N-acetylmuramoyl-L-alanyl-D-glutamate. ATP + UDP-N-acetylmuramoyl-L-alanine + D-Glutamate <=> ADP + Orthophosphate + UDP-N-acetylmuramoyl-L-alanyl-D-glutamate (R02783, EC 6.3.2.9). Catalysed by UDP-N-acetylmuramoylalanine--D-glutamate ligase: FVF72_08850.
* MurAc(oyl-L-Ala-D-gamma-Glu-L-Lys-D-Ala-D-Ala)-diphospho-undecaprenol <=> Undecaprenyl-diphospho-N-acetylmuramoyl-(N-acetylglucosamine)-L-alanyl-gamma-D-glutamyl-L-lysyl-D-alanyl-D-alanine. MurAc(oyl-L-Ala-D-gamma-Glu-L-Lys-D-Ala-D-Ala)-diphospho-undecaprenol + UDP-N-acetyl-alpha-D-glucosamine <=> Undecaprenyl-diphospho-N-acetylmuramoyl-(N-acetylglucosamine)-L-alanyl-gamma-D-glutamyl-L-lysyl-D-alanyl-D-alanine + UDP (R05662, EC 2.4.1.227). Catalysed by UDP-N-acetylglucosamine--N-acetylmuramyl-(pentapeptide) pyrophosphoryl-undecaprenol N-acetylglucosamine transferase: FVF72_03405.
* XTP <=> Xanthosine 5'-phosphate. XTP + H2O <=> Xanthosine 5'-phosphate + Diphosphate (R02720, EC 3.6.1.66). Catalysed by XTP/dITP diphosphohydrolase: FVF72_04475.
* Reduced coenzyme F420 <=> Coenzyme F420. Coenzyme F420 + Hydrogen <=> Reduced coenzyme F420 (R03025, EC 1.12.98.1). Catalysed by coenzyme F420 hydrogenase subunit alpha: frhA (FVF72_05075); coenzyme F420 hydrogenase subunit beta: FVF72_01325, frhB (FVF72_05090); coenzyme F420 hydrogenase subunit delta: frhD (FVF72_05080); coenzyme F420 hydrogenase subunit gamma: frhG (FVF72_05085).
* 2-Carboxy-2,5-dihydro-5-oxofuran-2-acetate <=> 2-Oxo-2,3-dihydrofuran-5-acetate. 2-Carboxy-2,5-dihydro-5-oxofuran-2-acetate <=> 2-Oxo-2,3-dihydrofuran-5-acetate + CO2 (R03470, EC 4.1.1.44). Catalysed by 4-carboxymuconolactone decarboxylase: FVF72_01135.
* 3'-AMP <=> Adenosine. 3'-AMP + H2O <=> Adenosine + Orthophosphate (R01562, EC 3.1.3.6). Catalysed by 5'/3'-nucleotidase: surE.
* 3'-UMP <=> Uridine. 3'-UMP + H2O <=> Uridine + Orthophosphate (R01877, EC 3.1.3.6). Catalysed by 5'/3'-nucleotidase: surE.
* Carbamate <=> Carbamoyl phosphate. ATP + Carbamate <=> ADP + Carbamoyl phosphate (R01395, EC 6.3.5.5). Catalysed by carbamoyl-phosphate synthase large subunit: carB; carbamoyl-phosphate synthase small subunit: carA.
* Glutaminyl-tRNA <=> L-Glutamyl-tRNA(Gln). Glutaminyl-tRNA + L-Glutamate + Orthophosphate + ADP <=> L-Glutamyl-tRNA(Gln) + L-Glutamine + ATP + H2O (R03905, EC 6.3.5.7). Catalysed by aspartyl-tRNA(Asn)/glutamyl-tRNA(Gln) amidotransferase subunit A: gatA (FVF72_04130); aspartyl-tRNA(Asn)/glutamyl-tRNA(Gln) amidotransferase subunit B: gatB (FVF72_05180); aspartyl-tRNA(Asn)/glutamyl-tRNA(Gln) amidotransferase subunit C: gatC (FVF72_00335); glutamyl-tRNA(Gln) amidotransferase subunit E: gatE (FVF72_08015); glutamyl-tRNA(Gln) amidotransferase subunit D: gatD (FVF72_08020).
* 3'-CMP <=> Cytidine. 3'-CMP + H2O <=> Cytidine + Orthophosphate (R02370, EC 3.1.3.6). Catalysed by 5'/3'-nucleotidase: surE.
* Selenohomocysteine <=> L-Selenomethionine. Selenohomocysteine + 5-Methyltetrahydropteroyltri-L-glutamate <=> L-Selenomethionine + Tetrahydropteroyltri-L-glutamate (R09365, EC 2.1.1.14). Catalysed by 5-methyltetrahydropteroyltriglutamate--homocysteine methyltransferase: FVF72_07670.
* L-Selenomethionine <=> Selenomethionyl-tRNA(Met). ATP + L-Selenomethionine + tRNA(Met) <=> AMP + Diphosphate + Selenomethionyl-tRNA(Met) (R04773, EC 6.1.1.10). Catalysed by methionyl-tRNA synthetase: metG (FVF72_08630).
* Guanosine 3'-phosphate <=> Guanosine. Guanosine 3'-phosphate + H2O <=> Guanosine + Orthophosphate (R02148, EC 3.1.3.6). Catalysed by 5'/3'-nucleotidase: surE.
* Cobalt-precorrin 3 <=> Cobalt-precorrin 4. Cobalt-precorrin 3 + S-Adenosyl-L-methionine <=> Cobalt-precorrin 4 + S-Adenosyl-L-homocysteine (R05809, EC 2.1.1.131). Catalysed by precorrin-3B C17-methyltransferase / cobalt-factor III methyltransferase: cobJ.
* (S)-2-Aminobutanoate <=> 2-Oxobutanoate. (S)-2-Aminobutanoate + 2-Oxoglutarate <=> 2-Oxobutanoate + L-Glutamate (R10991, EC 2.6.1.42). Catalysed by branched-chain amino acid aminotransferase: ilvE.

Other genes on the map:
* FVF72_01550: methyl coenzyme M reductase system, component A2 [K00400]
* atwA (FVF72_06535): methyl coenzyme M reductase system, component A2 [K00400]
* ahaH (FVF72_06790): V/A-type H+/Na+-transporting ATPase subunit G/H [K02107]
* FVF72_06830: V-type ATP synthase subunit D [K02120]
* FVF72_06805: V-type ATP synthase subunit E [K02121]
* mcrC (FVF72_05755): methyl-coenzyme M reductase I operon protein C [K03421]
* mcrD (FVF72_05750): methyl-coenzyme M reductase operon protein D [K03422]
* mcrD (FVF72_05930): methyl-coenzyme M reductase operon protein D [K03422]

Modules complete in this genome:
* Lysine biosynthesis, DAP aminotransferase pathway, aspartate => lysine (M00527)
* Valine/isoleucine biosynthesis, pyruvate => valine / 2-oxobutanoate => isoleucine (M00019)
* Tryptophan biosynthesis, chorismate => tryptophan (M00023)
* Coenzyme M biosynthesis (M00358)
* Methanogenesis, acetate => methane (M00357)
* Ornithine biosynthesis, glutamate => ornithine (M00028)
* Adenine ribonucleotide biosynthesis, IMP => ADP,ATP (M00049)
* De novo pyrimidine biosynthesis, glutamine (+ PRPP) => UMP (M00051)
* Pyrimidine ribonucleotide biosynthesis, UMP => UDP/UTP,CDP/CTP (M00052)
* PRPP biosynthesis, ribose-5P => PRPP (M00005)
* F420 biosynthesis, archaea (M00378)
* Isoleucine biosynthesis, pyruvate => 2-oxobutanoate (M00535)
* Incomplete reductive citrate cycle, acetyl-CoA => oxoglutarate (M00620)
* Acetyl-CoA pathway, CO2 => acetyl-CoA (M00422)
* 2-Oxocarboxylic acid chain extension, 2-oxoglutarate => 2-oxoadipate => 2-oxopimelate => 2-oxosuberate (M00608)
* Methanogenesis, CO2 => methane (M00567)
* V/A-type ATPase, prokaryotes (M00159)
* Pentose phosphate pathway, archaea, fructose-6P => ribose-5P (M00580)
* Leucine biosynthesis, 2-oxoisovalerate => 2-oxoisocaproate (M00432)
* CAM (Crassulacean acid metabolism), dark (M00168)
* Pyruvate oxidation, pyruvate => acetyl-CoA (M00307)
* C5 isoprenoid biosynthesis, mevalonate pathway, archaea (M00849)
* Arginine biosynthesis, ornithine => arginine (M00844)
* dTDP-L-Rha biosynthesis, Glc-1P => dTDP-L-Rha (M00793)
* UDP-GlcNAc biosynthesis, prokaryotes, Fru-6P => UDP-GlcNAc (M00909)
* Pyridoxal phosphate biosynthesis, R5P + glyceraldehyde-3P + glutamine => pyridoxal-P (M00916)
* Thiamine biosynthesis, archaea, AIR (+ NAD+) => TMP/TPP (M00896)
* Bacterioruberin biosynthesis, archaea, lycopene => bacterioruberin (M01041)
* UDP-Galf biosynthesis, UDP-Glc => UDP-Galf (M01004)

Related pathways:
* Glycolysis / Gluconeogenesis; Citrate cycle (TCA cycle); Pentose phosphate pathway; Pentose and glucuronate interconversions; Fructose and mannose metabolism; Galactose metabolism; Fatty acid degradation; Ubiquinone and other terpenoid-quinone biosynthesis; Oxidative phosphorylation; Arginine biosynthesis; Purine metabolism; Pyrimidine metabolism; Alanine, aspartate and glutamate metabolism; Glycine, serine and threonine metabolism; Monobactam biosynthesis; Cysteine and methionine metabolism; Valine, leucine and isoleucine degradation; Valine, leucine and isoleucine biosynthesis; Lysine biosynthesis; Lysine degradation; Arginine and proline metabolism; Histidine metabolism; Tyrosine metabolism; Phenylalanine metabolism; Benzoate degradation; Tryptophan metabolism; Phenylalanine, tyrosine and tryptophan biosynthesis; Novobiocin biosynthesis; beta-Alanine metabolism; Selenocompound metabolism; D-Amino acid metabolism; Starch and sucrose metabolism; Amino sugar and nucleotide sugar metabolism; Streptomycin biosynthesis; Polyketide sugar unit biosynthesis; Acarbose and validamycin biosynthesis; Biosynthesis of various nucleotide sugars; Teichoic acid biosynthesis; Inositol phosphate metabolism; Glycerophospholipid metabolism; Pyruvate metabolism; Glyoxylate and dicarboxylate metabolism; Nitrotoluene degradation; Propanoate metabolism; Butanoate metabolism; C5-Branched dibasic acid metabolism; One carbon pool by folate; Methane metabolism; Carbon fixation by Calvin cycle; Other carbon fixation pathways; Thiamine metabolism; Riboflavin metabolism; Vitamin B6 metabolism; Nicotinate and nicotinamide metabolism; Pantothenate and CoA biosynthesis; Biotin metabolism; Lipoic acid metabolism; Folate biosynthesis; Porphyrin metabolism; Terpenoid backbone biosynthesis; Carotenoid biosynthesis; Nitrogen metabolism; Sulfur metabolism; Biosynthesis of various plant secondary metabolites
